One subsystem of SRR9220675.asm1 (Gibbons-Lab/2021_microbiome_course_data), a genome-scale metabolic model of an organism or community that the file does not name: 5 reactions and 4 genes.
The model file names no subsystems; reactions are grouped by the subsystem or pathway that their identifiers have in BiGG, VMH, KEGG or MetaCyc, so a group may be only a fragment of its pathway.

- 4 Hydroxy 2 oxoglutarate ⇌ Glyoxylate + Pyruvate in the cytosol. 2-dehydro-3-deoxy-phosphogluconate aldolase (EC 4.1.3.16, 4.1.3.42), no gene assigned.
- Glyoxylate + H2O + Nicotinamide adenine dinucleotide → 2 H+ + Nicotinamide adenine dinucleotide - reduced + Oxalate in the cytosol. Glyoxylate oxidase, encoded by k141_40_52 or k141_93_41.
- Glyoxylate + L-Serine ⇌ Glycine + Hydroxypyruvate in the cytosol. Serine-glyoxilate aminotransferase (EC 2.6.1.45), no gene assigned.
- Glycolate + O2 → Glyoxylate + Hydrogen peroxide in the cytosol. Glycolate oxidase (EC 1.1.3.15), encoded by k141_40_31.
- 2-Hydroxy-3-oxopropanoate + H+ + Nicotinamide adenine dinucleotide phosphate - reduced → (R)-Glycerate + Nicotinamide adenine dinucleotide phosphate in the cytosol. Tartronate semialdehyde reductase (NADP), encoded by k141_66_67.

Genes: k141_40_52, k141_93_41, k141_40_31, k141_66_67

Subsystem: Glyoxylate and dicarboxylate metabolism